A KEGG organism pathway
Organism: Mannheimia varigena USDA-ARS-USMARC-1296 (Prokaryotes > Bacteria > other Gammaproteobacteria > Mannheimia)
Genes are placed on KEGG's reference pathway by orthology. The organism may not use every step.

Reactions
* D-Glucose 1-phosphate => dTDP-glucose. dTTP + D-Glucose 1-phosphate <=> Diphosphate + dTDP-glucose (R02328, EC 2.7.7.24). Catalysed by glucose-1-phosphate thymidylyltransferase: X808_3050.
* dTDP-glucose => dTDP-4-oxo-6-deoxy-D-glucose. dTDP-glucose <=> dTDP-4-oxo-6-deoxy-D-glucose + H2O (R06513, EC 4.2.1.46). Catalysed by dTDP-glucose 4,6-dehydratase: X808_3040.

This pathway is Acarbose and validamycin biosynthesis - Mannheimia varigena USDA-ARS-USMARC-1296.
KEGG pathway mvi00525
Class: Metabolism > Biosynthesis of other secondary metabolites
